Benzoxazinoid biosynthesis in Lactobacillus helveticus R0052
Subsystem of Path2Models BMID000000142095, a genome-scale metabolic model of Lactobacillus helveticus R0052. It holds 1 reaction and 1 gene.
The model assigns no subsystems; reactions are grouped by the KEGG pathway of their KEGG reaction, so a group may be only a fragment of its pathway. Arrows are two-way because the pipeline did not curate directions.

1. (1S,2R)-1-C-(indol-3-yl)glycerol 3-phosphate D-glyceraldehyde-3-phosphate-lyase, EC 4.1.2.8, 4.2.1.20
   indole + D-glyceraldehyde 3-phosphate ⇌ (1S,2R)-1-C-(indol-3-yl)glycerol 3-phosphate(2-)  (intracellular)
   Genes: R0052_11180
   KEGG R02340